One subsystem of Path2Models BMID000000140732, a genome-scale metabolic model of Methanococcus maripaludis (strain C5 / ATCC BAA-1333): 5 reactions and 4 genes.
The model assigns no subsystems; reactions are grouped by the KEGG pathway of their KEGG reaction, so a group may be only a fragment of its pathway. Arrows are two-way because the pipeline did not curate directions.

reaction | equation | compartment | EC | gene rule | PMID
S-adenosylmethioninamine:spermidine 3-aminopropyltransferase | H(+) + 5'-S-methyl-5'-thioadenosine + spermine(4+) <=> spermidine(3+) + S-adenosylmethioninaminium | intracellular | 2.5.1.16, 2.5.1.22 | speE | -
S-adenosylmethioninamine:putrescine 3-aminopropyltransferase | H(+) + spermidine(3+) + 5'-S-methyl-5'-thioadenosine <=> putrescine + S-adenosylmethioninaminium | intracellular | 2.5.1.16 | speE or MetaCyc_GJ2R_1872_MONOMER | -
S-adenosylmethioninamine:cadaverine 3-aminopropyltransferase | H(+) + 5'-S-methyl-5'-thioadenosine + aminopropylcadaverine <=> S-adenosylmethioninaminium + cadaverine | intracellular | 2.5.1.16 | speE | -
5-oxo-L-proline amidohydrolase (ATP-hydrolysing) | 2 H2O + ATP + 5-oxo-L-prolinate <=> H(+) + ADP + L-glutamate + phosphate | intracellular | 3.5.2.9 | MetaCyc_GJ2R_1634_MONOMER | -
L-glutamate:L-cysteine gamma-ligase (ADP-forming) | H(+) + L-gamma-glutamyl-L-cysteinate(1-) + ADP + phosphate <=> ATP + L-cysteine zwitterion + L-glutamate | intracellular | 6.3.2.2 | MetaCyc_GJ2R_1215_MONOMER | -

Genes: speE, MetaCyc_GJ2R_1872_MONOMER, MetaCyc_GJ2R_1634_MONOMER, MetaCyc_GJ2R_1215_MONOMER

Subsystem: Glutathione metabolism